# Bacterial secretion system - Enterococcus faecalis V583
KEGG pathway efa03070
Organism: Enterococcus faecalis V583 (Prokaryotes > Bacteria > Bacilli > Enterococcus)
Projected from a reference pathway through KEGG orthologs, so not all of it need apply to this organism.
Class: Environmental Information Processing > Membrane transport

[Genes]
* secE (EF2730): preprotein translocase, SecE subunit [K03073]
* secG (EF2620): preprotein translocase, SecG subunit [K03075]
* SecY (EF0227): preprotein translocase, SecY subunit [K03076]
* EF0897: preprotein translocase, YajC subunit, putative [K03210]
* EF3331: pheromone cCF10 percursor/lipoprotein, 60 kDa [K03217]
* secA (EF1763): preprotein translocase, SecA subunit [K03070; EC 7.4.2.8]
* ftsY (EF3094): signal recognition particle-docking protein FtsY [K03110]
* ffh (EF1700): signal recognition particle protein [K03106; EC 3.6.5.4]
